One subsystem of AGORA2 Escherichia coli O157 H7 str EC4009, a genome-scale metabolic model of Escherichia coli O157 H7 str EC4009, version 2.01: 9 reactions and 8 genes.

reaction | equation | compartment | EC | gene rule | PMID
Ferrochelatase, Cytosol | Fe2+ + Protoporphyrin -> 2 H+ + Protoheme | cytosol | - | EC4009_RS0110870 | -
Heme O synthase | Farnesyl diphosphate + H2O + Protoheme -> Heme O + Diphosphate | cytosol | 2.5.1.- | EC4009_RS0110635 | -
glutamate-1-semialdehyde aminotransferase | L-Glutamate 1-semialdehyde <-> 5-Amino-4-oxopentanoate | cytosol | 5.4.3.8 | EC4009_RS0115410 | -
Porphobilinogen Synthase | 2 5-Amino-4-oxopentanoate -> 2 H2O + H+ + Porphobilinogen | cytosol | 4.2.1.24 | EC4009_RS0110330 | -
Hydroxymethylbilane Synthase | H2O + 4 Porphobilinogen -> Hydroxymethylbilane + 4 Ammonium | cytosol | 2.5.1.61, 4.3.1.8 | EC4009_RS0101630 | -
Uroporphyrinogen-Iii Synthase | Hydroxymethylbilane -> H2O + Uroporphyrinogen III | cytosol | 4.2.1.75 | EC4009_RS0101635 | -
Uroporphyrinogen Decarboxylase (Uroporphyrinogen Iii) | 4 H+ + Uroporphyrinogen III -> 4 CO2 + Coproporphyrinogen III | cytosol | 4.1.1.37 | EC4009_RS0118945 | -
Coproporphyrinogen Oxidase (O2 Required) | Coproporphyrinogen III + 2 H+ + O2 -> 2 CO2 + 2 H2O + Protoporphyrinogen IX | cytosol | 1.3.3.3 | EC4009_RS0124755 | -
uroporphyrinogen decarboxylase (uroporphyrinogen I) | UroporphyrinogenI + 4 H+ -> 4 CO2 + Coproporphyrinogen I | cytosol | 4.1.1.37 | EC4009_RS0118945 | -

Genes: EC4009_RS0124755, EC4009_RS0110870, EC4009_RS0115410, EC4009_RS0110635, EC4009_RS0101630, EC4009_RS0110330, EC4009_RS0101635, EC4009_RS0118945

Subsystem: Heme synthesis